A KEGG organism pathway
Organism: Listeria monocytogenes EGD (serotype 1/2a) (Prokaryotes > Bacteria > Bacilli > Listeria)
The steps and any description are KEGG's general ones. This genome's genes are matched to them by orthology.

Genes:
- flgB (LMON_0715): flagellar basal-body rod protein FlgB [K02387]
- flgC (LMON_0716): flagellar basal-body rod protein FlgC [K02388]
- flgD (LMON_0701): flagellar basal-body rod modification protein FlgD [K02389]
- flgE (LMON_0702): flagellar hook protein FlgE [K02390]
- flgG (LMON_0687): flagellar basal-body rod protein FlgG [K02392]
- flgK (LMON_0710): flagellar hook-associated protein 1 [K02396]
- flgL (LMON_0711): flagellar hook-associated protein 3 FlgL [K02397]
- flhA (LMON_0685): flagellar biosynthesis protein FlhA [K02400]
- flhB (LMON_0684): flagellar biosynthesis protein FlhB [K02401]
- flaA (LMON_0695): flagellin [K02406]
- fliD (LMON_0712): flagellar hook-associated protein 2 [K02407]
- fliE (LMON_0717): flagellar hook-basal body complex protein FliE [K02408]
- fliF (LMON_0718): flagellar M-ring protein FliF [K02409]
- fliG (LMON_0719): flagellar motor switch protein FliG [K02410]
- fliH (LMON_0720): flagellar assembly protein FliH [K02411]
- fliI (LMON_0721): flagellum-specific ATP synthase [K02412; EC 7.4.2.8]
- fliM (LMON_0704): flagellar motor switch protein FliM [K02416]
- fliP (LMON_0681): flagellar biosynthesis protein FliP [K02419]
- fliQ (LMON_0682): flagellar biosynthesis protein FliQ [K02420]
- fliR (LMON_0683): flagellar biosynthesis protein FliR [K02421]
- LMON_0713: flagellar secretion chaperone FliS [K02422]
- LMON_0690: Flagellar motor rotation protein MotA [K02556]
- motB (LMON_0691): Flagellar motor rotation protein MotB [K02557]
- rpoD (LMON_1517): RNA polymerase primary sigma factor [K03086]
- sigL (LMON_2472): RNA polymerase sigma-54 factor [K03092]

This pathway is Flagellar assembly - Listeria monocytogenes EGD (serotype 1/2a).
KEGG pathway lmod02040
Class: Cellular Processes > Cell motility
